One subsystem of 431947.7 (emmamglass/PATHGENN), a genome-scale metabolic model of Porphyromonas gingivalis ATCC 33277: 6 reactions and 10 genes.
The model file names no subsystems; reactions are grouped by the subsystem or pathway that their identifiers have in BiGG, VMH, KEGG or MetaCyc, so a group may be only a fragment of its pathway.
Gene identifiers with a prefix, such as pgi:PG_1559, appear to be sequence matches in KEGG and can belong to other species.

- NAD + Glycine + Tetrahydrofolate ⇌ NADH + CO2 + NH3 + 5-10-Methylenetetrahydrofolate in the cytosol. Aminomethyltransferase (EC 1.4.4.2, 1.8.1.4, 2.1.2.10), encoded by pgi:PG_1559 or pgn:PGN_1094 or pgn:PGN_0826 or pgi:PG_0950.
- Glycolate + NAD ⇌ Glyoxalate + NADH + H+ in the cytosol. Glycolate dehydrogenase (NAD) (EC 1.1.1.26, 1.1.1.29, 1.1.99.14), encoded by pgn:PGN_0125 or pgn:PGN_0936.
- 3-Oxalomalate ⇌ Oxaloacetate + Glyoxalate in the cytosol. 3-Oxalomalate Glyoxylate-Lyase (Oxaloacetate-Forming) (EC 4.1.3.13), no gene assigned.
- Ethylmalonyl-CoA ⇌ (2R)-ethylmalonyl-CoA in the cytosol. (2S)-ethylmalonyl-CoA epimerase (EC 5.1.99.1), encoded by pgi:PG_1613.
- O2 + Glycolate → H2O2 + Glyoxalate in the cytosol. (S)-2-Hydroxy-Acid Oxidase (EC 1.1.3.15), encoded by saci:Sinac_1445 or bbev:BBEV_1184.
- NAD + Formate → NADH + CO2 in the cytosol. Nad+ Oxidoreductase (EC 1.17.1.9, 1.2.1.2), encoded by tos:Theos_1375.

Subsystem: Glyoxylate and dicarboxylate metabolism